One subsystem of MEint1091 (celawson87/reverseEcology), a genome-scale metabolic model of an organism or community that the file does not name: 12 reactions and 10 genes.
The model file names no subsystems; reactions are grouped by the subsystem or pathway that their identifiers have in BiGG, VMH, KEGG or MetaCyc, so a group may be only a fragment of its pathway.

1. isopentenyl-diphosphate:NAD(P)+ oxidoreductase, EC 1.17.1.2
   1-Hydroxy-2-methyl-2-butenyl 4-diphosphate + H+ + NADPH → Isopentenyldiphosphate + H2O + NADP  (cytosol)
   Genes: MEint1091_CDS_2853

2. trans,trans-Farnesyl-diphosphate:isopentenyl-diphosphate, EC 2.5.1.29
   Isopentenyldiphosphate + Farnesyldiphosphate → PPi + Geranylgeranyl diphosphate  (cytosol)
   Genes: MEint1091_CDS_2020 or MEint1091_CDS_2906

3. di-trans,poly-cis-Decaprenyl-diphosphate:isopentenyl-diphosphate, EC 2.5.1.31
   trans,trans,cis-Geranylgeranyl diphosphate + 7 Isopentenyldiphosphate → 7 PPi + Bactoprenyl diphosphate  (cytosol)
   Genes: MEint1091_CDS_2754 or MEint1091_CDS_2755

4. Geranyl-diphosphate:isopentenyl-diphosphate geranyltrans-transferase, EC 2.5.1.10
   Isopentenyldiphosphate + Geranyldiphosphate → PPi + Farnesyldiphosphate  (cytosol)
   Genes: MEint1091_CDS_2020 or unknown genes and MEint1091_CDS_2906 and unknown gene)

5. Dimethylallyl-diphosphate:isopentenyl-diphosphate, EC 2.5.1.1
   Isopentenyldiphosphate + DMAPP → PPi + Geranyldiphosphate  (cytosol)
   Genes: unknown genes and MEint1091_CDS_2906 and unknown gene

6. dimethyallyl diphosphate:NADP+ oxidoreductase, EC 1.17.1.2
   H+ + 1-Hydroxy-2-methyl-2-butenyl 4-diphosphate + NADPH → H2O + DMAPP + NADP  (cytosol)
   Genes: MEint1091_CDS_2853

7. 1-Deoxy-D-xylulose-5-phosphate isomeroreductase, EC 1.1.1.267
   NADP + 2-C-methyl-D-erythritol4-phosphate ⇌ H+ + 1-deoxy-D-xylulose5-phosphate + NADPH  (cytosol)
   Genes: MEint1091_CDS_2997 or MEint1091_CDS_3272

8. 1-hydroxy-2-methyl-2-(E)-butenyl 4-diphosphate reductase (ipdp), EC 1.17.1.2
   1-Hydroxy-2-methyl-2-butenyl 4-diphosphate + H+ + NADH → Isopentenyldiphosphate + H2O + NAD  (cytosol)
   Genes: MEint1091_CDS_2853

9. 1-hydroxy-2-methyl-2-(E)-butenyl 4-diphosphate reductase (dmpp), EC 1.17.1.2
   NADH + H+ + 1-Hydroxy-2-methyl-2-butenyl 4-diphosphate → NAD + H2O + DMAPP  (cytosol)
   Genes: MEint1091_CDS_2853

10. CTP: 2-C-Methyl-D-erythritol 4-phosphate cytidylyltransferase, EC 2.7.7.60
   CTP + 2-C-methyl-D-erythritol4-phosphate ⇌ PPi + 4--cytidine5-diphospho-2-C-methyl-D-erythritol  (cytosol)
   Genes: MEint1091_CDS_3122

11. ATP: 4-(Cytidine 5'-diphospho)-2-C-methyl-D-erythritol, EC 2.7.1.148
   ATP + 4--cytidine5-diphospho-2-C-methyl-D-erythritol ⇌ 2-phospho-4--cytidine5-diphospho-2-C-methyl-D-erythritol + ADP  (cytosol)
   Genes: MEint1091_CDS_3349

12. 2-Phospho-4-(cytidine 5'-diphospho)-2-C-methyl-D-erythritol, EC 4.6.1.12
   2-phospho-4--cytidine5-diphospho-2-C-methyl-D-erythritol ⇌ 2-C-methyl-D-erythritol2-4-cyclodiphosphate + CMP  (cytosol)
   Genes: MEint1091_CDS_3121

Subsystem: Terpenoid backbone biosynthesis